Cardiolipin Biosynthesis CL(a-13:0/i-13:0/a-21:0/i-22:0)[rac] (PW588122)

Organism: Bos taurus
Category: Metabolic
Propagated by homology from PW387048

Summary:
Cardiolipin (CL) is an important component of the inner mitochondrial membrane where it constitutes about 20% of the total lipid composition. It is essential for the optimal function of numerous enzymes that are involved in mitochondrial energy metabolism (Wikipedia). Cardiolipin biosynthesis occurs mainly in the mitochondria, but there also exists an alternative synthesis route for CDP-diacylglycerol that takes place in the endoplasmic reticulum. This second route may supplement this pathway. All membrane-localized enzymes are coloured dark green in the image. First, dihydroxyacetone phosphate (or glycerone phosphate) from glycolysis is used by the cytosolic enzyme glycerol-3-phosphate dehydrogenase [NAD(+)] to synthesize sn-glycerol 3-phosphate. Second, the mitochondrial outer membrane enzyme glycerol-3-phosphate acyltransferase esterifies an acyl-group to the sn-1 position of sn-glycerol 3-phosphate to form 1-acyl-sn-glycerol 3-phosphate (lysophosphatidic acid or LPA). Third, the enzyme 1-acyl-sn-glycerol-3-phosphate acyltransferase converts LPA into phosphatidic acid (PA or 1,2-diacyl-sn-glycerol 3-phosphate) by esterifying an acyl-group to the sn-2 position of the glycerol backbone. PA is then transferred to the inner mitochondrial membrane to continue cardiolipin synthesis. Fourth, magnesium-dependent phosphatidate cytidylyltransferase catalyzes the conversion of PA into CDP-diacylglycerol. Fifth, CDP-diacylglycerol--glycerol-3-phosphate 3-phosphatidyltransferase synthesizes phosphatidylglycerophosphate (PGP). Sixth, phosphatidylglycerophosphatase and protein-tyrosine phosphatase dephosphorylates PGP to form phosphatidylglycerol (PG). Last, cardiolipin synthase catalyzes the synthesis of cardiolipin by transferring a phosphatidyl group from a second CDP-diacylglycerol to PG. It requires a divalent metal cation cofactor.

Reactions among these elements:
1. Dihydroxyacetone phosphate + NADH => Glycerol 3-phosphate + NAD; enzyme: Glycerol-3-phosphate dehydrogenase [NAD(+)], cytoplasmic (GPD1)
2. Anteisotridecanoyl-CoA + Glycerol 3-phosphate => Coenzyme A + LysoPA(a-13:0/0:0); enzyme: Glycerol-3-phosphate acyltransferase
3. LysoPA(a-13:0/0:0) + Isotridecanoyl-CoA => PA(a-13:0/i-13:0) + Coenzyme A; enzyme: 1-Acyl-sn-glycerol-3-phosphate acyltransferase epsilon
4. Cytidine triphosphate + PA(a-13:0/i-13:0) => Pyrophosphate + CDP-DG(a-13:0/i-13:0); enzyme: Phosphatidate cytidylyltransferase 2
5. CDP-DG(a-13:0/i-13:0) + Glycerol 3-phosphate => PGP(a-13:0/i-13:0) + Cytidine monophosphate; enzyme: CDP-diacylglycerol--glycerol-3-phosphate 3-phosphatidyltransferase, mitochondrial

Proteins:
Glycerol-3-phosphate dehydrogenase [NAD(+)], cytoplasmic (GPD1, Q5EA88); Glycerol-3-phosphate dehydrogenase [NAD(+)], cytoplasmic (GPD1, Q2HJE6); Phosphatidate cytidylyltransferase 2 (CDS2, A0JNC1); CDP-diacylglycerol--glycerol-3-phosphate 3-phosphatidyltransferase, mitochondrial (PGS1, Q2KJ28); Glycerol-3-phosphate acyltransferase; 1-Acyl-sn-glycerol-3-phosphate acyltransferase epsilon; Phosphatidylglycerophosphatase and protein-tyrosine phosphatase 1; Cardiolipin synthase

Genes in the diagram:
GPAM, AGPAT4, PTPMT1, CRLS1

Metabolites:
Anteisotridecanoyl-CoA; CDP-DG(a-13:0/i-13:0); CDP-DG(a-21:0/i-22:0); Coenzyme A; Cytidine monophosphate; Cytidine triphosphate; Dihydroxyacetone phosphate; Glycerol 3-phosphate; Hydrogen Ion; Isotridecanoyl-CoA; LysoPA(a-13:0/0:0); NAD; NADH; PA(a-13:0/i-13:0); PG(16:0/16:0); PGP(a-13:0/i-13:0); Phosphate; Pyrophosphate; Water